Pathway: Glyoxylate and dicarboxylate metabolism - Citrobacter sp. FDAARGOS_156
KEGG pathway cif00630
Organism: Citrobacter sp. FDAARGOS_156 (Prokaryotes > Bacteria > Enterobacteria > Citrobacter)
Derived from the reference map by orthology, which does not show that the pathway is active here.
Class: Metabolism > Carbohydrate metabolism

[Glyoxylate cycle (module M00012, complete in this genome)]
(1) Acetyl-CoA + Oxaloacetate <=> Citrate. Citrate + CoA <=> Acetyl-CoA + H2O + Oxaloacetate (R00351, EC 2.3.3.1, 2.3.3.5). Catalysed by citrate synthase: gltA (AL515_08160); 2-methylcitrate synthase: AL515_06360.
(2) Citrate <=> cis-Aconitate. Citrate <=> cis-Aconitate + H2O (R01325, EC 4.2.1.3). Catalysed by aconitate hydratase: acnA (AL515_13125); aconitate hydratase 2 / 2-methylisocitrate dehydratase: acnB (AL515_05395).
(3) cis-Aconitate <=> Isocitrate. Isocitrate <=> cis-Aconitate + H2O (R01900, EC 4.2.1.3). Catalysed by aconitate hydratase: acnA; aconitate hydratase 2 / 2-methylisocitrate dehydratase: acnB.
(4) Isocitrate => Glyoxylate. Isocitrate <=> Succinate + Glyoxylate (R00479, EC 4.1.3.1). Catalysed by isocitrate/methylisocitrate lyase: AL515_02730.
(5) Acetyl-CoA + Glyoxylate <=> (S)-Malate. (S)-Malate + CoA <=> Acetyl-CoA + H2O + Glyoxylate (R00472, EC 2.3.3.9). Catalysed by malate synthase: AL515_02725.
(6) (S)-Malate <=> Oxaloacetate. (S)-Malate + NAD+ <=> Oxaloacetate + NADH + H+ (R00342, EC 1.1.1.37). Catalysed by malate dehydrogenase: AL515_20985.

[Further reactions]
Acetyl-CoA => Acetoacetyl-CoA. 2 Acetyl-CoA <=> CoA + Acetoacetyl-CoA (R00238, EC 2.3.1.9). Catalysed by acetyl-CoA C-acetyltransferase: AL515_12190, AL515_15650, AL515_18835.
(R)-Methylmalonyl-CoA <=> Succinyl-CoA (R00833, EC 5.4.99.2). Catalysed by methylmalonyl-CoA mutase: AL515_19120.
2-Phosphoglycolate => Glycolate. 2-Phosphoglycolate + H2O <=> Glycolate + Orthophosphate (R01334, EC 3.1.3.18). Catalysed by phosphoglycolate phosphatase: AL515_21605.
Glycine => L-Serine. 5,10-Methylenetetrahydrofolate + Glycine + H2O <=> Tetrahydrofolate + L-Serine (R00945, EC 2.1.2.1). Catalysed by glycine hydroxymethyltransferase: AL515_17235.
Hydroxypyruvate => D-Glycerate. D-Glycerate + NAD+ <=> Hydroxypyruvate + NADH + H+ (R01388, EC 1.1.1.81). Catalysed by glyoxylate/hydroxypyruvate/2-ketogluconate reductase: AL515_00325; glyoxylate/hydroxypyruvate reductase: AL515_14965.
Hydroxypyruvate => D-Glycerate. D-Glycerate + NADP+ <=> Hydroxypyruvate + NADPH + H+ (R01392, EC 1.1.1.79, 1.1.1.81). Catalysed by glyoxylate/hydroxypyruvate/2-ketogluconate reductase: AL515_00325; glyoxylate/hydroxypyruvate reductase: AL515_14965.
Glycine => Ammonia. Glycine + Tetrahydrofolate + NAD+ <=> 5,10-Methylenetetrahydrofolate + Ammonia + CO2 + NADH + H+ (R01221, EC 1.4.1.27). Catalysed by glycine cleavage system P protein (glycine dehydrogenase): AL515_19055; dihydrolipoyl dehydrogenase: lpdA (AL515_05380); glycine cleavage system T protein (aminomethyltransferase): gcvT (AL515_19065); glycine cleavage system H protein: gcvH (AL515_19060).
L-Glutamate => L-threo-3-Methylaspartate. L-threo-3-Methylaspartate <=> L-Glutamate (R00262, EC 5.4.99.1). Catalysed by methylaspartate mutase sigma subunit: AL515_08265; methylaspartate mutase epsilon subunit: AL515_08255.
L-threo-3-Methylaspartate => Mesaconate. L-threo-3-Methylaspartate <=> Mesaconate + Ammonia (R03696, EC 4.3.1.2). Catalysed by methylaspartate ammonia-lyase: AL515_08250.
Formate <=> CO2. Formate + NAD+ <=> H+ + CO2 + NADH (R00519, EC 1.17.1.9). Catalysed by formate dehydrogenase major subunit: fdnG (AL515_02110); formate dehydrogenase iron-sulfur subunit: fdxH (AL515_02105); formate dehydrogenase subunit gamma: AL515_02100.
Glycolaldehyde <=> Glycolate. Glycolaldehyde + NAD+ + H2O <=> Glycolate + NADH + H+ (R01333, EC 1.2.1.21). Catalysed by lactaldehyde dehydrogenase / glycolaldehyde dehydrogenase: AL515_12680.
Glycolate <=> Glyoxylate. Glycolate + NADP+ <=> Glyoxylate + NADPH + H+ (R00465, EC 1.1.1.79). Catalysed by glyoxylate/hydroxypyruvate/2-ketogluconate reductase: AL515_00325; glyoxylate/hydroxypyruvate reductase: AL515_14965.
L-Glutamate => L-Glutamine. ATP + L-Glutamate + Ammonia <=> ADP + Orthophosphate + L-Glutamine (R00253, EC 6.3.1.2). Catalysed by glutamine synthetase: glnA (AL515_01990).
D-Glycerate <=> 2-Hydroxy-3-oxopropanoate. D-Glycerate + NAD+ <=> 2-Hydroxy-3-oxopropanoate + NADH + H+ (R01745, EC 1.1.1.60). Catalysed by 2-hydroxy-3-oxopropionate reductase: AL515_20510.
D-Glycerate <=> 2-Hydroxy-3-oxopropanoate. D-Glycerate + NADP+ <=> 2-Hydroxy-3-oxopropanoate + NADPH + H+ (R01747, EC 1.1.1.60). Catalysed by 2-hydroxy-3-oxopropionate reductase: AL515_20510.
D-Glycerate => 2-Phospho-D-glycerate. D-Glycerate + ATP <=> 2-Phospho-D-glycerate + ADP (R08572, EC 2.7.1.165). Catalysed by glycerate 2-kinase: AL515_18515, AL515_20505.
Acetate => Acetyl-CoA. ATP + Acetate + CoA <=> AMP + Diphosphate + Acetyl-CoA (R00235, EC 6.2.1.1). Catalysed by acetyl-CoA synthetase: acs (AL515_03080).
(R,R)-Tartaric acid <=> Oxaloacetate. (R,R)-Tartaric acid <=> Oxaloacetate + H2O (R00339, EC 4.2.1.32). Catalysed by L(+)-tartrate dehydratase alpha subunit: AL515_19890; L(+)-tartrate dehydratase beta subunit: AL515_19895.
4-Hydroxy-2-oxoglutarate <=> Pyruvate + Glyoxylate (R00470, EC 4.1.3.42). Catalysed by 2-dehydro-3-deoxyphosphogluconate aldolase / (4S)-4-hydroxy-2-oxoglutarate aldolase: AL515_14020.
N-Formylderivatives => Formate. 10-Formyltetrahydrofolate + H2O <=> Formate + Tetrahydrofolate (R00944, EC 3.5.1.10). Catalysed by formyltetrahydrofolate deformylase: purU (AL515_13325).
Ethylene glycol <=> Glycolaldehyde. Ethylene glycol + NAD+ <=> Glycolaldehyde + NADH + H+ (R01781, EC 1.1.1.77). Catalysed by lactaldehyde reductase: AL515_18580.
meso-Tartaric acid <=> 2-Hydroxy-3-oxosuccinate. meso-Tartaric acid + NAD+ <=> 2-Hydroxy-3-oxosuccinate + NADH + H+ (R02545, EC 1.1.1.93). Catalysed by tartrate dehydrogenase/decarboxylase / D-malate dehydrogenase: AL515_13725.
(R,R)-Tartaric acid <=> 2-Hydroxy-3-oxosuccinate. (R,R)-Tartaric acid + NAD+ <=> 2-Hydroxy-3-oxosuccinate + NADH + H+ (R06180, EC 1.1.1.93). Catalysed by tartrate dehydrogenase/decarboxylase / D-malate dehydrogenase: AL515_13725.

[Compounds on the reference map, across all species]
Oxygen; CO2; Ammonia; Pyruvate; Acetyl-CoA; L-Glutamate; 2-Oxoglutarate; Hydrogen peroxide; Acetate; Oxaloacetate; Glycine; Succinate; Glyoxylate; Formate; L-Glutamine; L-Serine; Succinyl-CoA; Propanoyl-CoA; Glycerone phosphate; Butanoyl-CoA; (S)-Malate; Citrate; Glycolate; Hydroxypyruvate; 3-Phospho-D-glycerate; Oxalate; D-Glycerate; Glycolaldehyde; Isocitrate; Oxalyl-CoA; Acetoacetyl-CoA; cis-Aconitate; meso-Tartaric acid; 2-Phospho-D-glycerate; (S)-Methylmalonyl-CoA; Formyl-CoA; Crotonoyl-CoA; Pentanoyl-CoA; (R,R)-Tartaric acid; Dihydroxyfumarate; 2-Phosphoglycolate; 4-Hydroxy-2-oxoglutarate; 2-Hydroxy-3-oxopropanoate; D-Ribulose 1,5-bisphosphate; (R)-Methylmalonyl-CoA; Ethylene glycol; Mesaconate; 3-Ethylmalate; 3-Oxalomalate; 3-Propylmalate; Formyl phosphate; 2-Hydroxy-3-oxoadipate; 2-Hydroxy-3-oxosuccinate; trans-2,3-Epoxysuccinate; (R)-3-Hydroxybutanoyl-CoA; L-threo-3-Methylaspartate; L-Malyl-CoA; L-erythro-3-Methylmalyl-CoA; 2-Methylfumaryl-CoA; N-Formylderivatives; (2S)-Ethylmalonyl-CoA; (2S)-Methylsuccinyl-CoA; (2R)-Ethylmalonyl-CoA; D-Ribulose 1-phosphate

[Modules complete in this genome]
Glyoxylate cycle (M00012)
Glycine cleavage system (M00621)

[Related pathways]
Glycolysis / Gluconeogenesis; Citrate cycle (TCA cycle); Pentose phosphate pathway; Ascorbate and aldarate metabolism; Fatty acid degradation; Purine metabolism; Alanine, aspartate and glutamate metabolism; Glycine, serine and threonine metabolism; Pyruvate metabolism; Carbon fixation by Calvin cycle; Vitamin B6 metabolism; Nitrogen metabolism
